Lactobacillus acetotolerans strain UBA5231 (Tjmoutinho/Lactobacillus): Thiamine metabolism
Organism: Lactobacillus acetotolerans
8 reactions and 8 genes.
The model file names no subsystems; reactions are grouped by the subsystem or pathway that their identifiers have in BiGG, VMH, KEGG or MetaCyc, so a group may be only a fragment of its pathway.

1. ATP:thiamine diphosphotransferase, EC 2.7.6.2
   ATP + Thiamin <-> AMP + TPP + H+  (cytosol)
   Genes: 1600_._21_._peg_._17

2. ATP:thiamin-phosphate phosphotransferase, EC 2.7.4.16
   ATP + H+ + Thiamine phosphate <-> ADP + TPP  (cytosol)
   Genes: 1600_._21_._peg_._361

3. Thiamin hydrolase, EC 3.5.99.2
   H2O + Thiamin -> H+ + Toxopyrimidine + 4-Methyl-5--2-hydroxyethyl-thiazole  (cytosol)
   Genes: 1600_._21_._peg_._1362

4. ATP:4-amino-5-hydroxymethyl-2-methylpyrimidine 5-phosphotransferase, EC 2.7.1.49
   ATP + Toxopyrimidine <-> ADP + H+ + 4-Amino-5-phosphomethyl-2-methylpyrimidine  (cytosol)
   Genes: 1600_._21_._peg_._293 or 1600_._21_._peg_._471

5. ATP:4-amino-2-methyl-5-phosphomethylpyrimidine phosphotransferase, EC 2.7.4.7
   ATP + H+ + 4-Amino-5-phosphomethyl-2-methylpyrimidine <-> ADP + 4-Amino-2-methyl-5-diphosphomethylpyrimidine  (cytosol)
   Genes: 1600_._21_._peg_._293 or 1600_._21_._peg_._471

6. 2-methyl-4-amino-5-hydroxymethylpyrimidine-diphosphate:4-methyl-5-(2-phosphoethyl)-thiazole 2-methyl-4-aminopyridine-5-methenyltransferase, EC 2.5.1.3
   4-Methyl-5--2-phosphoethyl-thiazole + 4-Amino-2-methyl-5-diphosphomethylpyrimidine <-> PPi + Thiamine phosphate  (cytosol)
   Genes: 1600_._21_._peg_._470

7. ATP:4-methyl-5-(2-hydroxyethyl)-thiazole 2-phosphotransferase, EC 2.7.1.50
   ATP + 4-Methyl-5--2-hydroxyethyl-thiazole <-> ADP + H+ + 4-Methyl-5--2-phosphoethyl-thiazole  (cytosol)
   Genes: 1600_._21_._peg_._469

8. 1-Deoxy-D-xylulose-5-phosphate pyruvate-lyase (carboxylating), EC 2.2.1.7
   Pyruvate + H+ + Glyceraldehyde3-phosphate -> CO2 + 1-deoxy-D-xylulose5-phosphate  (cytosol)
   Genes: 1600_._21_._peg_._1394

Genes: 1600_._21_._peg_._470, 1600_._21_._peg_._293, 1600_._21_._peg_._471, 1600_._21_._peg_._17, 1600_._21_._peg_._1362, 1600_._21_._peg_._1394, 1600_._21_._peg_._469, 1600_._21_._peg_._361